Generated by homology with MetaCyc database (JunGeng/Microbiota-D3): formaldehyde assimilation II (assimilatory RuMP Cycle)
Organism: Streptococcus salivarius
6 reactions and 5 genes.

reaction | equation | compartment | EC | gene rule | PMID
F16ALDOLASE-RXN: fructose-bisphosphate aldolase;fructose-1,6-bisphosphate aldolase;D-fructose-1,6-bisphosphate D-glyceraldehyde-3-phosphate-lyase (glycerone-phosphate-forming);fructose bisphosphate aldolase;D-fructose 1,6-bisphosphate aldolase | beta-D-fructose 1,6-bisphosphate <=> glycerone phosphate + D-glyceraldehyde 3-phosphate | system | 4.1.2.13 | WP_038676880.1 | -
2TRANSKETO-RXN: transketolase;D-fructose 6-phosphate:D-glyceraldehyde-3-phosphate glycolaldehydetransferase | D-erythrose 4-phosphate + D-xylulose 5-phosphate <=> beta-D-fructofuranose 6-phosphate + D-glyceraldehyde 3-phosphate | system | 2.2.1.1 | WP_038675476.1 | -
6PFRUCTPHOS-RXN: 6-phosphofructokinase;6-phosphofructose kinase | ATP + beta-D-fructofuranose 6-phosphate => ADP + beta-D-fructose 1,6-bisphosphate + H+ | system | 2.7.1.11 | WP_038675844.1 | -
1TRANSKETO-RXN: transketolase;sedoheptulose-7-phosphate:D-glyceraldehyde-3-phosphate glycoaldehyde transferase | Sedoheptulose7-phosphate + D-glyceraldehyde 3-phosphate <=> ribose-5-phosphate + D-xylulose 5-phosphate | system | 2.2.1.1 | WP_038675476.1 | -
RIB5PISOM-RXN: ribose-5-phosphate isomerase;ribose-5-phosphate isomerase A;ribose 5-phosphate isomerase | ribose-5-phosphate <=> D-ribulose 5-phosphate | system | 5.3.1.6 | WP_002884973.1 | -
RIBULP3EPIM-RXN: ribulose-phosphate 3-epimerase;ribulose phosphate 3-epimerase;pentose-5-phosphate 3-epimerase | D-ribulose 5-phosphate <=> D-xylulose 5-phosphate | system | 5.1.3.1 | WP_002884311.1 | -